AGORA2 Escherichia coli G58 1, a genome-scale metabolic model of Escherichia coli G58 1: subsystems with one or two reactions

Toluene degradation
- (Hydroxymethylphenyl)succinyl-CoA + NAD+ <=> Benzoylsuccinyl-CoA + H+ + NADH in the cytosol. (3S)-3-Hydroxyacyl-CoA:NAD+ oxidoreductase, encoded by BE95_RS02810 or BE95_RS09800.
- 4-Methylmuconolactone <=> 3-Methylmuconolactone in the cytosol. 4-Carboxymethyl-4-methylbut-2-en-1,4-olide methylmutase, encoded by WP_001295318.1.

Carbon fixation pathways in prokaryotes
- 3-hydroxypropanoyl-CoA(4-) <=> H2O + acryloyl-CoA(4-) in the cytosol. 3-Hydroxypropionyl-CoA hydro-lyase, encoded by (BE95_RS09800 or BE95_RS02810) or (BE95_RS11990 or WP_001069467.1).

Glycine, serine and threonine metabolism
- 2-Aminobut-2-enoate + H2O <=> 2-Oxobutanoate + Ammonium in the cytosol. 2-Aminobut-2-enoate aminohydrolase (spontaneous), encoded by BE95_RS11670.

Ether lipid metabolism
- Acyl coenzyme A + 1-Alkenylglycerophosphocholine <=> Choline plasmalogen + CoA + H+ in the cytosol. Acyl-CoA:1-O-alk-1-enyl-glycero-3-phosphocholine 2-O-acyltransferase, encoded by WP_001213802.1.

Atrazine degradation
- Biuret + H2O <=> Allophanate + Ammonium in the cytosol. biuret amidohydrolase, encoded by WP_000114983.1 or BE95_RS05600.
- Biuret + H2O + H+ <=> CO2 + Ammonium + Urea in the cytosol. Biuret amidohydrolase, encoded by BE95_RS05600 or WP_000114983.1.

Transport, extracellular
- Benzamide [extracellular space] <=> Benzamide [periplasm]. Benzamide diffusion extracellular to periplasm, no gene assigned.

C5-branched dibasic acid metabolism
- (3S)-Citryl-CoA <=> Acetyl-CoA + H+ + Oxaloacetate in the cytosol. (3S)-citryl-CoA oxaloacetate-lyase (acetyl-CoA-forming), encoded by BE95_RS15565.

Oxidative phosphorylation
- 2 Ferrocytochrome C + Hydrogen peroxide + 2 H+ => 2 Ferricytochrome c + 2 H2O in the cytosol. Cytochrome c peroxidase (EC 1.11.1.5), encoded by WP_000784827.1.
- H2O + Diphosphate => H+ + 2 phosphate in the cytosol. Inorganic Diphosphatase (EC 3.6.1.1), encoded by WP_000055072.1 or BE95_RS00870.

Steroid metabolism
- 25(S)-trihydroxycoprostanoyl-CoA + NAD+ <=> 3a,7a-Dihydroxy-5b-24-oxocholestanoyl-CoA + H+ + NADH in the cytosol. 3alpha,7alpha,24-trihydroxy-5beta-cholestanoyl-CoA oxidoreductase (NAD), encoded by BE95_RS09800 or BE95_RS02810.
- 11-deoxycorticosterone <=> 20-Hydroxy-3-oxopregn-4-en-21-al in the cytosol. 11-Deoxycorticosterone ketol-isomerase, encoded by WP_000724153.1 or BE95_RS07760.

Biosynthesis of siderophore group nonribosomal peptides
- H2O + Isochorismate => 2,3-Dihydro-2,3-dihydroxybenzoate + Pyruvate in the cytosol. isochorismatase (EC 3.3.2.1), encoded by BE95_RS0121900 or (WP_000891621.1 or WP_001351729.1).
- 2,3-Dihydro-2,3-dihydroxybenzoate + NAD+ <=> 2,3-Dihydroxybenzoate + H+ + NADH in the cytosol. 2,3-dihydro-2,3-dihydroxybenzoate dehydrogenase (EC 1.3.1.28), encoded by BE95_RS18065.

Nicotine degradation
- 2,3-Dimethylmalate <=> Propionate + Pyruvate in the cytosol. 2,3-Dimethylmalate pyruvate-lyase, encoded by WP_000639996.1.

Diterpenoid biosynthesis
- 2-Oxoglutarate + Gibberellin A9 + O2 <=> CO2 + Gibberellin A4 + Succinate in the cytosol. (Gibberellin-9),2-oxoglutarate:oxygen oxidoreductase (3beta-hydroxylating), encoded by WP_000004027.1.
- 2-Oxoglutarate + Gibberellin 20 + O2 => CO2 + Gibberellin 1 + Succinate in the cytosol. (Gibberellin-20),2-oxoglutarate:oxygen oxidoreductase (3beta-hydroxylating), encoded by WP_000004027.1.

Heparan sulfate degradation
- H2O + Lactulose => D-Fructose + D-Galactose in the cytosol. B-galactosidase (Lactulose), encoded by 754078.3.3374_12.peg or 754078.3.515_12.peg.

tRNA Charging
- L-Glutamyl-tRNA(Glu) + H+ + NADPH => L-Glutamate 1-semialdehyde + NADP+ + tRNA (Glu) in the cytosol. glutamyl-tRNA reductase (EC 1.2.1.70), encoded by WP_001299679.1 or BE95_RS15150.
- ATP + L-glutamate + tRNA (Glu) => AMP + L-Glutamyl-tRNA(Glu) + Diphosphate in the cytosol. Glutamyl-tRNA synthetase (EC 6.1.1.17), encoded by BE95_RS09595.

Glycosphingolipid metabolism
- gibberellin A1(1-) + H2O => GA2 + D-Galactose in the cytosol. Beta-Galactosidase (EC 3.2.1.23), encoded by WP_000177906.1 or BE95_RS19190.

Bile acid synthesis
- 3a,7a-Dihydroxy-5b-24-oxocholestanoyl-CoA + CoA => chenodeoxycholoyl coenzyme a + Propanoyl-CoA in the cytosol. Propanoyl Coenzyme A C-Acyltransferase cytosolic, encoded by BE95_RS19200 or WP_001335915.1.
- NAD+ + 5beta-cholestane-3alpha,7alpha,26-triol <=> H+ + NADH + 3alpha,7alpha-dihydroxy-5beta-cholestan-26-al in the cytosol. Alcohol Dehydrogenase Bile Acid Biosynthesis, encoded by BE95_RS00700 or BE95_RS13760 or WP_000741518.1 or BE95_RS19275 or BE95_RS15005 or WP_001058802.1 or BE95_RS04025.

Taurine and hypotaurine metabolism
- L-cysteate(1-) + H+ => CO2 + Taurine in the cytosol. 3-Sulfoalanine Carboxy-Lyase (EC 4.1.1.15, 4.1.1.29), encoded by WP_000978651.1 or WP_001300904.1.
- L-arginine + Taurine <=> Ornithine + Taurocyamine in the cytosol. L-arginine:taurine amidinotransferase, encoded by BE95_RS02285 or BE95_RS16885 or BE95_RS20885 or WP_000130189.1 or BE95_RS09310.

Histone phosphorylation
- Protein serine <=> [Protein]-D-serine in the cytosol. [Protein]-L-serine epimerase, encoded by WP_001301274.1 or BE95_RS02185.
- ATP + Protein histidine => ADP + H+ + Protein N-pros-phosphohistidine in the cytosol. ATP:protein-L-histidine N(pi)-phosphotransferase, encoded by BE95_RS06395 or BE95_RS10015 or WP_000095707.1.

Limonene and pinene degradation
- cis-2-Methyl-5-isopropylhexa-2,5-dienal + H2O + NAD+ <=> cis-2-Methyl-5-isopropylhexa-2,5-dienoic acid + 2 H+ + NADH in the cytosol. cis-2-Methyl-5-isopropylhexa-2,5-dienal dehydrogenase, encoded by BE95_RS04885 or WP_000799956.1.
- H2O + NAD+ + trans-2-Methyl-5-isopropylhexa-2,5-dienal <=> 2 H+ + NADH + trans-2-Methyl-5-isopropylhexa-2,5-dienoic acid in the cytosol. trans-2-Methyl-5-isopropylhexa-2,5-dienal dehydrogenase, encoded by BE95_RS04885 or WP_000799956.1.

Naphthalene degradation
- 2-Methylnaphthalene + Fumarate => Naphthyl-2-methyl-succinic acid in the cytosol. Spore photoproduct lyase (EC 4.1.99.-), encoded by WP_001076997.1.
- Naphthyl-2-methyl-succinic acid + Succinyl-CoA <=> Naphthyl-2-methyl-succinyl-CoA + Succinate in the cytosol. Acetyl-CoA:acetoacetyl-CoA transferase, alpha subunit (EC 2.8.3.8) (EC 2.8.3.-), encoded by (BE95_RS12755 or BE95_RS10390) and (BE95_RS10385 or BE95_RS12755).

D-Arginine and D-ornithine metabolism
- Ornithine <=> D-ornithinium(1+) in the cytosol. Ornithine racemase, encoded by BE95_RS09800 or BE95_RS02810.

Cyanoamino acid metabolism
- (Z)-Phenylacetaldehyde oxime <=> Benzyl cyanide + H2O in the cytosol. (Z)-phenylacetaldehyde-oxime hydro-lyase, encoded by BE95_RS15250 or BE95_RS01750.

CoA catabolism
- H2O + pantetheine => cysteaminium + (R)-Pantothenate in the cytosol. (R)-Pantetheine Amidohydrolase (EC 3.5.1.92), encoded by WP_000368506.1 or BE95_RS12520.
- N-[(R)-pantothenoyl]-L-cysteinate + ATP <=> N-((R)-4-Phosphopantothenoyl)-L-cysteine + ADP + H+ in the cytosol. ATP:Pantothenate 4-Phosphotransferase (EC 2.7.1.33), encoded by BE95_RS02145.

Lipoate metabolism
- ATP + Lipoate <=> lipoyl-AMP(1-) + Diphosphate in the cytosol. RE1944 (EC 2.3.1.65), encoded by BE95_RS21000 or BE95_RS21005.

Carbon fixation in photosynthetic organisms
- H2O + Sedoheptulose 1,7-bisphosphate => phosphate + Sedoheptulose 7-phosphate in the cytosol. Sedoheptulose 1,7-bisphosphate 1-phosphohydrolase, encoded by BE95_RS11175.

Isoquinoline alkaloid biosynthesis
- S-Adenosyl-L-methionine + Phospholipid olefinic fatty acid <=> S-Adenosyl-L-homocysteine + H+ + Phospholipid methylene fatty acid in the cytosol. S-Adenosyl-L-methionine:unsaturated-phospholipid methyltransferase, encoded by BE95_RS02865.

Selenoamino acid metabolism
- H2O + Se-Adenosylselenohomocysteine => Adenosine + Selenohomocysteine in the cytosol. Se-Adenosylselenohomocysteine Hydrolase (EC 3.3.1.1), encoded by WP_000891621.1 or WP_001351729.1.
- ATP + H2O + Selenide => AMP + phosphate + Selenophosphate in the cytosol. Selenophosphate Synthase (EC 2.7.9.3), encoded by BE95_RS12425 or (WP_001301291.1 or WP_000371928.1).